One subsystem of SRR9274896.asm1 (Gibbons-Lab/2021_microbiome_course_data), a genome-scale metabolic model of an organism or community that the file does not name: 17 reactions and 20 genes.
The model file names no subsystems; reactions are grouped by the subsystem or pathway that their identifiers have in BiGG, VMH, KEGG or MetaCyc, so a group may be only a fragment of its pathway.

- Acetate + ATP ⇌ Acetyl-adenylate + Diphosphate in the cytosol. AADb, encoded by k141_233_1.
- Acetyl-adenylate + CoA ⇌ Acetyl-CoA + AMP in the cytosol. AADa, encoded by k141_233_1.
- Acetaldehyde + CoA + NAD+ ⇌ Acetyl-CoA + H+ + NADH in the cytosol. Acetaldehyde dehydrogenase (acetylating) (EC 1.2.1.10), encoded by k141_1194_23 or k141_1472_4.
- Acetyl-CoA + Phosphate ⇌ Acetyl phosphate + CoA in the cytosol. Phosphotransacetylase (EC 2.3.1.8), encoded by k141_1068_2 or k141_956_9.
- Acetate + ATP ⇌ Acetyl phosphate + ADP in the cytosol. Acetate kinase (EC 2.7.2.1, 2.7.2.15), encoded by k141_1068_1 or k141_981_14.
- Acetate + Succinyl-CoA ⇌ Acetyl-CoA + Succinate in the cytosol. Succinyl-CoA:acetate CoA transferase (EC 2.8.3.18), encoded by k141_678_14.
- Hydroxy ethyl Thiamin diphosphate + Lipoamide ⇌ S-Acetyldihydrolipoamide + Thiamine diphosphate in the cytosol. 2-alpha-Hydroxyethylthiamine diphosphate lipoamide, encoded by k141_1324_3 or (k141_1324_3 and k141_163_1).
- Acetate + ATP + CoA → Acetyl-CoA + AMP + Diphosphate in the cytosol. Acetyl-CoA synthetase (EC 6.2.1.1), encoded by k141_233_1.
- Acetol cytosol + H+ + NADPH → (S)-Propane-1,2-diol + NADP+ in the cytosol. Aldose reductase (acetol), no gene assigned.
- D-Lactate + NAD+ ⇌ H+ + NADH + Pyruvate in the cytosol. D-lactate dehydrogenase (EC 1.1.1.28), encoded by k141_1200_4.
- CoA + Pyruvate → Acetyl-CoA + Formate in the cytosol. Pyruvate formate lyase (EC 2.3.1.54), encoded by k141_1064_10 or k141_276_7 or (k141_276_6 and k141_276_7).
- CoA + Flavodoxin (oxidized) - obsolete + H+ + Pyruvate → Acetyl-CoA + CO2 + Flavodoxin (reduced) - obsolete in the cytosol. Pyruvate flavodoxin oxidoreductase (EC 1.2.7.-, 1.2.7.1), encoded by k141_616_1 or (k141_616_1 and k141_975_4).
- ATP [cytosol] + H2O [cytosol] + Sodium [cytosol] → ADP [cytosol] + H+ [cytosol] + Sodium [extracellular space] + Phosphate [cytosol]. Sodium transport out via ABC system (EC 3.6.3.15, 3.6.3.7), encoded by k141_1296_4 or (k141_1640_3 and k141_614_3).
- H+ + Oxaloacetate → CO2 + Pyruvate in the cytosol. Oxaloacetate decarboxylase (EC 1.1.1.38, 1.1.1.40, 4.1.1.3), encoded by k141_1420_6 or k141_956_9.
- H+ [cytosol] + 2 Sodium [cytosol] + Oxaloacetate [cytosol] → CO2 [cytosol] + 2 Sodium [periplasm] + Pyruvate [cytosol]. Oxaloacetate decarboxylase sodium pump, encoded by k141_1420_6.
- Acetaldehyde + H+ + NADH ⇌ Ethanol + NAD+ in the cytosol. Alcohol dehydrogenase  reverse rxn  acetaldehyde   ethanol (EC 1.1.1.1, 1.1.1.71), encoded by k141_1472_4.
- Ethanol + NAD+ ⇌ Acetaldehyde + H+ + NADH in the cytosol. Alcohol dehydrogenase (ethanol) (EC 1.1.1.1, 1.1.1.71), encoded by k141_1194_23 or k141_1472_4.

Subsystem: Pyruvate metabolism